One subsystem of bin.1.orig (franciscozorrilla/metaGEM), a genome-scale metabolic model of an organism or community that the file does not name: 20 reactions and 8 genes.
The model file names no subsystems; reactions are grouped by the subsystem or pathway that their identifiers have in BiGG, VMH, KEGG or MetaCyc, so a group may be only a fragment of its pathway.

- Acetyl-CoA + L-Homoserine ⇌ CoA + O Acetyl L homoserine in the cytosol. Homoserine O trans acetylase (EC 2.3.1.31), encoded by NODE_1362_length_3026_cov_2_764053 or NODE_5628_length_1307_cov_2_340256.
- Hydrogen sulfide + O Acetyl L homoserine → Acetate + H+ + L-Homocysteine in the cytosol. O acetylhomoserine  thiol  lyase (EC 2.5.1.49), encoded by NODE_3181_length_1777_cov_2_780488 or NODE_5628_length_1307_cov_2_340256 or NODE_836_length_4270_cov_2_330724.
- S-Adenosyl-L-homocysteine + H2O ⇌ Adenosine + L-Homocysteine in the cytosol. Adenosylhomocysteinase (EC 3.3.1.1), no gene assigned.
- 5-Methyltetrahydrofolate + L-Homocysteine → H+ + L-Methionine + 5,6,7,8-Tetrahydrofolate in the cytosol. Methionine synthase (EC 2.1.1.13), encoded by NODE_5980_length_1264_cov_1_910670.
- ATP + H2O + L-Methionine → S-Adenosyl-L-methionine + Phosphate + Diphosphate in the cytosol. Methionine adenosyltransferase (EC 2.5.1.6), encoded by NODE_5647_length_1304_cov_2_341073.
- S-Adenosyl-L-methionine + Cytosine ⇌ S-Adenosyl-L-homocysteine + H+ + 5-Methylcytosine in the cytosol. Cytosine 5 methyltransferase (EC 2.1.1.37), no gene assigned.
- H2O + L-Methionine → 2-Oxobutanoate + Ammonium + Methanethiol in the cytosol. Methionine g lyase (EC 4.4.1.11), encoded by NODE_2786_length_1917_cov_2_279807.
- Hydrogen peroxide + L-Methionine → H2O + L-Methionine Sulfoxide in the cytosol. Methionine oxidation (spontaneous), spontaneous (no gene).
- L-Methionine Sulfoxide + Reduced thioredoxin → H2O + L-Methionine + Oxidized thioredoxin in the cytosol. L-methionine-S-oxide reductase (EC 1.8.4.14), encoded by NODE_1375_length_3008_cov_2_492381.
- Hydrogen peroxide + L-Methionine → H2O + L-methionine-R-sulfoxide in the cytosol. Methionine oxidation 2 (spontaneous), spontaneous (no gene).
- L-methionine-R-sulfoxide + Reduced thioredoxin → H2O + L-Methionine + Oxidized thioredoxin in the cytosol. L-methionine-R-sulfoxide reductase (EC 1.8.4.14), encoded by NODE_1375_length_3008_cov_2_492381.
- 5-Methyltetrahydrofolate + L-Homocysteine → L-Methionine + 5,6,7,8-Tetrahydrofolate in the cytosol. METS (EC 2.1.1.13), encoded by NODE_5980_length_1264_cov_1_910670.
- L-Cysteine + O Acetyl L homoserine → Acetate + L-Cystathionine + H+ in the cytosol. Metb1 (EC 2.5.1.48), encoded by NODE_3181_length_1777_cov_2_780488.
- L-Cystathionine + H2O → 2-Oxobutanoate + L-Cysteine + Ammonium in the cytosol. Cystathionine g lyase (EC 4.4.1.1), encoded by NODE_3181_length_1777_cov_2_780488.
- L-Cysteine + O-Succinyl-L-homoserine → L-Cystathionine + H+ + Succinate in the cytosol. O-succinylhomoserine lyase (L-cysteine) (EC 2.5.1.48), encoded by NODE_3181_length_1777_cov_2_780488.
- L-Cystathionine + H2O → L-Homocysteine + Ammonium + Pyruvate in the cytosol. Cystathionine b-lyase (EC 4.4.1.8), encoded by NODE_3181_length_1777_cov_2_780488 or NODE_5628_length_1307_cov_2_340256.
- L-Homoserine + Succinyl-CoA → CoA + O-Succinyl-L-homoserine in the cytosol. Homoserine O-succinyltransferase (EC 2.3.1.46), encoded by NODE_1362_length_3026_cov_2_764053.
- Hydrogen sulfide + O-Succinyl-L-homoserine → L-Homocysteine + Succinate in the cytosol. O succinylhomoserine lyase  H2S (EC 2.5.1.-, 2.5.1.48), encoded by NODE_3181_length_1777_cov_2_780488.
- Hydrogen sulfide + O-Succinyl-L-homoserine → H+ + L-Homocysteine + Succinate in the cytosol. O-succinylhomoserine lyase (H2S) (EC 2.5.1.48), encoded by NODE_3181_length_1777_cov_2_780488 or NODE_5628_length_1307_cov_2_340256.
- H2O + O-Succinyl-L-homoserine → 2-Oxobutanoate + H+ + Ammonium + Succinate in the cytosol. O succinylhomoserine lyase  elimination   reversible (EC 4.2.99.9), encoded by NODE_3181_length_1777_cov_2_780488.

Genes: NODE_3181_length_1777_cov_2_780488, NODE_5628_length_1307_cov_2_340256, NODE_836_length_4270_cov_2_330724, NODE_1362_length_3026_cov_2_764053, NODE_5647_length_1304_cov_2_341073, NODE_2786_length_1917_cov_2_279807, NODE_5980_length_1264_cov_1_910670, NODE_1375_length_3008_cov_2_492381

Subsystem: Methionine Metabolism